Pathway: Methane metabolism - Trichoderma reesei QM6a
KEGG pathway tre00680
Organism: Trichoderma reesei QM6a (Eukaryotes > Fungi > Ascomycetes > Sordariomycetes)
Genes are placed on KEGG's reference pathway by orthology. The organism may not use every step.
Class: Metabolism > Energy metabolism

Methane is metabolized principally by methanotrophs and methanogens in the global carbon cycle. Methanotrophs consume methane as the only source of carbon, while methanogens produce methane as a metabolic byproduct. Methylotrophs, which are microorganisms that can obtain energy for growth by oxidizing one-carbon compounds, such as methanol and methane, are situated between methanotrophs and methanogens. Methanogens can obtain energy for growth by converting a limited number of substrates to methane under anaerobic conditions. Three types of methanogenic pathways are known: CO2 to methane, methanol to methane, and acetate to methane. Methanogens use 2-mercaptoethanesulfonate (CoM; coenzyme M) as the terminal methyl carrier in methanogenesis and have four enzymes for CoM biosynthesis. Coenzyme B-Coenzyme M heterodisulfide reductase (Hdr), requiring for the final reaction steps of methanogenic pathway, is divided into two types: cytoplasmic HdrABC in most methanogens and membrane-bound HdrED in Methanosarcina species. In methanotrophs and methyltrophs methane is oxidized to form formaldehyde, which is at the diverging point for further oxidation to CO2 for energy source and assimilation for biosynthesis. There are three pathways that convert formaldehyde to C2 or C3 compounds: serine pathway, ribulose monophosphate pathway, and xylulose monophosphate pathway. The first two pathways are found in prokaryotes and the third is found in yeast. As a special case of methylotrophs, various amines can be used as carbon sources in trimethylamine metabolism.

## Formaldehyde assimilation, xylulose monophosphate pathway (module M00344, complete in this genome)
(1) Formaldehyde => Glycerone. D-Xylulose 5-phosphate + Formaldehyde <=> D-Glyceraldehyde 3-phosphate + Glycerone (R01440, EC 2.2.1.3). Catalysed by dihydroxyacetone synthase: TRIREDRAFT_2211.
(2) Glycerone => Glycerone phosphate. ATP + Glycerone <=> ADP + Glycerone phosphate (R01011, EC 2.7.1.29). Catalysed by triose/dihydroxyacetone kinase / FAD-AMP lyase (cyclizing): TRIREDRAFT_108835, TRIREDRAFT_4480, TRIREDRAFT_68466.
(3) Glycerone phosphate <=> D-Fructose 1,6-bisphosphate. D-Fructose 1,6-bisphosphate <=> Glycerone phosphate + D-Glyceraldehyde 3-phosphate (R01068, EC 4.1.2.13). Catalysed by fructose-bisphosphate aldolase, class II: TRIREDRAFT_122736, TRIREDRAFT_23200.
(4) D-Fructose 1,6-bisphosphate => D-Fructose 6-phosphate. D-Fructose 1,6-bisphosphate + H2O <=> D-Fructose 6-phosphate + Orthophosphate (R00762, EC 3.1.3.11). Catalysed by fructose-1,6-bisphosphatase I: TRIREDRAFT_65508.

## Serine biosynthesis, glycerate-3P => serine (module M00020, complete in this genome)
(1) 3-Phospho-D-glycerate => 3-Phosphonooxypyruvate. 3-Phospho-D-glycerate + NAD+ <=> 3-Phosphonooxypyruvate + NADH + H+ (R01513, EC 1.1.1.95). Catalysed by D-3-phosphoglycerate dehydrogenase / 2-oxoglutarate reductase: TRIREDRAFT_123174, TRIREDRAFT_80003.
(2) 3-Phosphonooxypyruvate => O-Phospho-L-serine. O-Phospho-L-serine + 2-Oxoglutarate <=> 3-Phosphonooxypyruvate + L-Glutamate (R04173, EC 2.6.1.52). Catalysed by phosphoserine aminotransferase: TRIREDRAFT_121345.
(3) O-Phospho-L-serine => L-Serine. O-Phospho-L-serine + H2O <=> L-Serine + Orthophosphate (R00582, EC 3.1.3.3). Catalysed by phosphoserine phosphatase: TRIREDRAFT_65452.

## Further reactions
  Glycine => L-Serine. 5,10-Methylenetetrahydrofolate + Glycine + H2O <=> Tetrahydrofolate + L-Serine (R00945, EC 2.1.2.1). Catalysed by glycine hydroxymethyltransferase: TRIREDRAFT_121686, TRIREDRAFT_65295.
  L-Serine => Hydroxypyruvate. L-Serine + Glyoxylate <=> Hydroxypyruvate + Glycine (R00588, EC 2.6.1.45). Catalysed by alanine-glyoxylate transaminase / serine-glyoxylate transaminase / serine-pyruvate transaminase: TRIREDRAFT_121814.
  2-Phospho-D-glycerate <=> Phosphoenolpyruvate. 2-Phospho-D-glycerate <=> Phosphoenolpyruvate + H2O (R00658, EC 4.2.1.11). Catalysed by enolase 1/2/3: eno1 (TRIREDRAFT_120568).
  Acetate <=> Acetyl phosphate. ATP + Acetate <=> ADP + Acetyl phosphate (R00315, EC 2.7.2.1). Catalysed by acetate kinase: TRIREDRAFT_21716.
  Acetate <=> Acetyl-CoA. ATP + Acetate + CoA <=> AMP + Diphosphate + Acetyl-CoA (R00235, EC 6.2.1.1). Catalysed by acetyl-CoA synthetase: acs1 (TRIREDRAFT_73774).
  D-Fructose 6-phosphate => D-Fructose 1,6-bisphosphate. ATP + D-Fructose 6-phosphate <=> ADP + D-Fructose 1,6-bisphosphate (R00756, EC 2.7.1.11). Catalysed by 6-phosphofructokinase 1: TRIREDRAFT_2091.
  L-Serine => 5,10-Methylenetetrahydromethanopterin. L-Serine + 5,6,7,8-Tetrahydromethanopterin <=> 5,10-Methylenetetrahydromethanopterin + Glycine + H2O (R09099, EC 2.1.2.1). Catalysed by glycine hydroxymethyltransferase: TRIREDRAFT_121686, TRIREDRAFT_65295.
  2-Phospho-D-glycerate <=> 3-Phospho-D-glycerate (R01518, EC 5.4.2.11, 5.4.2.12). Catalysed by 2,3-bisphosphoglycerate-independent phosphoglycerate mutase: TRIREDRAFT_77656; 2,3-bisphosphoglycerate-dependent phosphoglycerate mutase: TRIREDRAFT_82326.
  Formate => CO2. Formate + NAD+ <=> H+ + CO2 + NADH (R00519, EC 1.17.1.9). Catalysed by formate dehydrogenase: fdh1 (TRIREDRAFT_121298).
  S-(Hydroxymethyl)glutathione => S-Formylglutathione. S-(Hydroxymethyl)glutathione + NAD+ <=> S-Formylglutathione + NADH + H+ (R06983, EC 1.1.1.284). Catalysed by S-(hydroxymethyl)glutathione dehydrogenase / alcohol dehydrogenase: fld1 (TRIREDRAFT_22633).
  S-Formylglutathione => Formate. S-Formylglutathione + H2O <=> Formate + Glutathione (R00527, EC 3.1.2.12). Catalysed by S-formylglutathione hydrolase: TRIREDRAFT_107268.
  Methanol => Formaldehyde. Methanol + Oxygen <=> Formaldehyde + Hydrogen peroxide (R00608, EC 1.1.3.13). Catalysed by alcohol oxidase: TRIREDRAFT_123978, TRIREDRAFT_80659.

## Modules complete in this genome
  Serine biosynthesis, glycerate-3P => serine (M00020)
  Formaldehyde assimilation, xylulose monophosphate pathway (M00344)
